GCA_040096145.1 (dienerlab/2026_strain_course): mycolyl-arabinogalactan-peptidoglycan complex biosynthesis
Organism: an organism or community that the file does not name
3 reactions and 1 gene.

1. UDPglucose 4-epimerase, EC 5.1.3.2
   UDP-glucose <-> UDP-galactose  (cytosol)
   Genes: JBBMFH010000005_1_146

2. UDP-N-acetyl-D-glucosamine 4-epimerase, EC 5.1.3.2
   UDP-N-acetylglucosamine <-> UDP-N-acetyl-D-galactosamine  (cytosol)
   Genes: JBBMFH010000005_1_146

3. dTDPglucose 4-epimerase, EC 5.1.3.2
   dTDPglucose <-> dTDP-galactose  (cytosol)
   Genes: JBBMFH010000005_1_146